Phenylalanine, tyrosine and tryptophan biosynthesis in Cupriavidus metallidurans CH34
Subsystem of KBase model GCF_000196015.1, a genome-scale metabolic model of Cupriavidus metallidurans CH34. It holds 19 reactions and 20 genes.
The model file names no subsystems; reactions are grouped by the subsystem or pathway that their identifiers have in BiGG, VMH, KEGG or MetaCyc, so a group may be only a fragment of its pathway.

reaction | equation | compartment | EC | gene rule | PMID
rxn01739_c0: ATP:shikimate 3-phosphotransferase | ATP + Shikimate ⇌ ADP + H+ + 3-phosphoshikimate | cytosol | 2.7.1.71 | RMET_RS16385 and RMET_RS20755 | -
rxn02476_c0: Phosphoenolpyruvate:3-phosphoshikimate 5-O-(1-carboxyvinyl)-transferase | Phosphoenolpyruvate + 3-phosphoshikimate ⇌ Phosphate + 5-O--1-Carboxyvinyl-3-phosphoshikimate | cytosol | 2.5.1.19 | RMET_RS03615 | -
rxn01255_c0: 5-O-(1-Carboxyvinyl)-3-phosphoshikimate phosphate-lyase (chorismate-forming) | 5-O--1-Carboxyvinyl-3-phosphoshikimate → Phosphate + Chorismate | cytosol | 4.2.3.5 | RMET_RS05725 | -
rxn00727_c0: Chorismate pyruvate-lyase (amino-accepting) | L-Glutamine + Chorismate → Pyruvate + L-Glutamate + H+ + Anthranilate | cytosol | 4.1.3.27 | RMET_RS15940 and RMET_RS15935 | -
rxn00791_c0: N-(5-Phospho-D-ribosyl)anthranilate:pyrophosphate phosphoribosyl-transferase | Anthranilate + PRPP → PPi + H+ + N-5-phosphoribosyl-anthranilate | cytosol | 2.4.2.18 | RMET_RS15945 | -
rxn02508_c0: N-(5-Phospho-beta-D-ribosyl)anthranilate ketol-isomerase | N-5-phosphoribosyl-anthranilate ⇌ 1-(2-carboxyphenylamino)-1-deoxyribulose 5-phosphate | cytosol | 5.3.1.24 | RMET_RS12385 | -
rxn02507_c0: 1-(2-Carboxyphenylamino)-1-deoxy-D-ribulose-5-phosphate carboxy-lyase(cyclizing) | H+ + 1-(2-carboxyphenylamino)-1-deoxyribulose 5-phosphate → H2O + CO2 + Indoleglycerol phosphate | cytosol | 4.1.1.48 | RMET_RS15950 | -
rxn01682_c0: (1S,2R)-1-C-(indol-3-yl)glycerol 3-phosphate D-glyceraldehyde-3-phosphate-lyase | Indoleglycerol phosphate ⇌ Glyceraldehyde3-phosphate + indol | cytosol | 4.1.2.8, 4.2.1.20 | RMET_RS12370 and RMET_RS12380 | -
rxn00474_c0: L-serine hydro-lyase (adding indole; L-tryptophan-forming) | L-Serine + indol → H2O + L-Tryptophan | cytosol | 4.2.1.122, 4.2.1.20 | RMET_RS12370 and RMET_RS12380 | -
rxn00726_c0: chorismate pyruvate-lyase (amino-accepting; anthranilate-forming) | NH3 + Chorismate → H2O + Pyruvate + H+ + Anthranilate | cytosol | 4.1.3.27 | RMET_RS15940 and RMET_RS15935 | -
rxn01256_c0: Chorismate pyruvatemutase | Chorismate → Prephenate | cytosol | 5.4.99.5 | - | -
rxn01268_c0: Prephenate:NAD+ oxidoreductase(decarboxylating) | NAD + Prephenate → NADH + CO2 + p-hydroxyphenylpyruvate | cytosol | 1.3.1.12 | RMET_RS03610 | -
rxn01269_c0: Prephenate:NADP+ oxidoreductase(decarboxylating) | NADP + Prephenate → NADPH + CO2 + p-hydroxyphenylpyruvate | cytosol | 1.3.1.13 | RMET_RS03610 | -
rxn01000_c0: prephenate hydro-lyase (decarboxylating; phenylpyruvate-forming) | H+ + Prephenate → H2O + CO2 + Phenylpyruvate | cytosol | 4.2.1.51, 4.2.1.91 | RMET_RS03600 | -
rxn01270_c0: L-arogenate:2-oxoglutarate aminotransferase | Oxaloacetate + Pretyrosine ⇌ L-Aspartate + Prephenate | cytosol | 2.6.1.57, 2.6.1.78 | RMET_RS05120 or RMET_RS03605 | -
rxn01740_c0: Shikimate:NADP+ 3-oxidoreductase | NADP + Shikimate ⇌ NADPH + H+ + 3-Dehydroshikimate | cytosol | 1.1.1.25, 1.1.1.282 | RMET_RS15305 | -
rxn01332_c0: Phosphoenolpyruvate:D-erythrose-4-phosphate C-(1-carboxyvinyl)transferase (phosphate hydrolysing, 2-carboxy-2-oxoethyl-forming) | H2O + Phosphoenolpyruvate + D-Erythrose4-phosphate → Phosphate + DAHP | cytosol | 2.5.1.54, 4.1.2.15 | RMET_RS04975 and RMET_RS08425 | -
rxn02212_c0: 2-Dehydro-3-deoxy-D-arabino-heptonate 7-phosphate phosphate-lyase (cyclyzing) | DAHP → Phosphate + 5-Dehydroquinate | cytosol | 4.2.3.4 | RMET_RS16380 | -
rxn02213_c0: 3-Dehydroquinate hydro-lyase | 5-Dehydroquinate → H2O + 3-Dehydroshikimate | cytosol | 4.2.1.10 | RMET_RS15350 | -